One subsystem of Oscillatoria-nigro-viridis (paromita98/RECONSTRUCTION-OF-GENOME-SCALE-METABOLIC-MODEL), a genome-scale metabolic model of an organism or community that the file does not name: 3 reactions.

reaction | equation | compartment | EC | gene rule | PMID
rxn04674 | S-Adenosyl-L-methionine + Demethylphylloquinone => H+ + S-Adenosyl-homocysteine + Vitamin K1 | cytosol | 2.1.1.163 | - | -
S-adenosylmethione:2-demthylmenaquinole methyltransferase (menaquinone 8) | S-Adenosyl-L-methionine + 2-Demethylmenaquinol 8 => H+ + S-Adenosyl-homocysteine + Menaquinol 8 | cytosol | 2.1.1.163 | - | -
RXN-9220 | S-Adenosyl-L-methionine + 2-[(2E,6E,10E,14E,18E)-3,7,11,15,19,23-hexamethyltetracosa-2,6,10,14,18,22-hexaen-1-yl]naphthalene-1,4-diol => H+ + S-Adenosyl-homocysteine + Menaquinol6 | cytosol | 2.1.1.163 | - | -

Subsystem: menaquinol-9 biosynthesis